One subsystem of HOT1A3_DRAM_gapfill_model_SEED_model (wosnat/HOT1A3-model), a genome-scale metabolic model of an organism or community that the file does not name: 5 reactions and 6 genes.
The model file names no subsystems; reactions are grouped by the subsystem or pathway that their identifiers have in BiGG, VMH, KEGG or MetaCyc, so a group may be only a fragment of its pathway.

1. ammonium-hydroxide:NADP+ oxidoreductase, EC 1.6.6.-, 1.7.1.15, 1.7.1.4
   3 NADH + 5 H+ + Nitrite → 2 H2O + 3 NAD + NH3  (cytosol_0)
   Genes: ACZ81_RS03110 or ACZ81_RS03115

2. carbonate hydro lyase carbon dioxide forming, EC 4.2.1.1
   H+ + H2CO3 ⇌ H2O + CO2  (cytosol_0)
   Genes: ACZ81_RS05345

3. Cyanate C-N-lyase, EC 4.2.1.104
   H+ + H2CO3 + Cyanate ⇌ CO2 + Carbamate  (cytosol_0)
   Genes: ACZ81_RS07385

4. carbamate hydro-lyase, EC 3.5.1.110, 4.2.1.104
   2 H+ + Carbamate → CO2 + NH3  (cytosol_0)
   Genes: unknown gene

5. ATP:carbamate phosphotransferase, EC 2.7.2.2
   ATP + Carbamate → ADP + Carbamoylphosphate  (cytosol_0)
   Genes: ACZ81_RS07085 or ACZ81_RS07090

Subsystem: Nitrogen metabolism